AAA028A23 (celawson87/reverseEcology): Alanine, aspartate and glutamate metabolism
Organism: an organism or community that the file does not name
8 reactions and 9 genes.
The model file names no subsystems; reactions are grouped by the subsystem or pathway that their identifiers have in BiGG, VMH, KEGG or MetaCyc, so a group may be only a fragment of its pathway.

1. N-(L-Argininosuccinate) arginie-lyase (rxn00802_c), EC 4.3.2.1
   L-Argininosuccinate ⇌ L-Arginine + Fumarate  (cytosol)
   Genes: AAA028A23_CDS_812

2. L-1-Pyrroline-5-carboxylate:NAD+ oxidoreductase (rxn00503_c), EC 1.5.1.12
   2 H2O + NAD + 1-Pyrroline-5-carboxylate ⇌ NADH + L-Glutamate + H+  (cytosol)
   Genes: AAA028A23_CDS_296

3. L-Glutamate:ammonia ligase (ADP-forming) (rxn00187_c), EC 6.3.1.2
   ATP + NH3 + L-Glutamate → ADP + Phosphate + L-Glutamine + H+  (cytosol)
   Genes: AAA028A23_CDS_742

4. L-Glutamine:D-fructose-6-phosphate aminotransferase (hexose (rxn00555_c), EC 2.6.1.16
   L-Glutamine + D-fructose-6-phosphate ⇌ L-Glutamate + D-Glucosamine phosphate  (cytosol)
   Genes: AAA028A23_CDS_204

5. L-Aspartate:2-oxoglutarate aminotransferase (rxn00260_c), EC 2.6.1.1
   2-Oxoglutarate + L-Aspartate ⇌ L-Glutamate + Oxaloacetate  (cytosol)
   Genes: AAA028A23_CDS_435 or AAA028A23_CDS_323

6. L-Glutamate:NADP+ oxidoreductase (transaminating) (rxn00085_c), EC 1.4.1.13
   NADP + 2 L-Glutamate ⇌ NADPH + 2-Oxoglutarate + L-Glutamine + H+  (cytosol)
   Genes: AAA028A23_CDS_534 and AAA028A23_CDS_533

7. L-Glutamate:NADP+ oxidoreductase (deaminating) (rxn00184_c), EC 1.4.1.3, 1.4.1.4
   H2O + NADP + L-Glutamate ⇌ NADPH + NH3 + 2-Oxoglutarate + H+  (cytosol)
   Genes: AAA028A23_CDS_491

8. L-Glutamate:NAD+ oxidoreductase (deaminating) (rxn00182_c), EC 1.4.1.2, 1.4.1.3, 1.4.1.4
   H2O + NAD + L-Glutamate ⇌ NADH + NH3 + 2-Oxoglutarate + H+  (cytosol)
   Genes: AAA028A23_CDS_491

Genes: AAA028A23_CDS_812, AAA028A23_CDS_296, AAA028A23_CDS_742, AAA028A23_CDS_204, AAA028A23_CDS_435, AAA028A23_CDS_323, AAA028A23_CDS_534, AAA028A23_CDS_533, AAA028A23_CDS_491